4 hydroxyphenylacetate catabolism in Corynebacterium efficiens YS 314
Subsystem of EMBL GEMs Corynebacterium efficiens YS 314, a genome-scale metabolic model of Corynebacterium efficiens YS 314. It holds 7 reactions and 3 genes.
The model file names no subsystems; reactions are grouped by the subsystem or pathway that their identifiers have in BiGG, VMH, KEGG or MetaCyc, so a group may be only a fragment of its pathway.

1. 4 hydroxyphenylacetate 3 monooxygenase nadh (HPA3MO), EC 1.14.14.9
   H+ + NADH + O2 + 4-Hydroxyphenylacetate => H2O + NAD+ + 3-4-Dihydroxyphenylacetate  (cytosol)
   Genes: WP_011075524.1

2. 3 4 dihydroxyphenylacetate 2 3 dioxygenase (DHPDO), EC 1.13.11.15
   O2 + 3-4-Dihydroxyphenylacetate => H+ + 2-Hydroxy-5-carboxymethylmuconate-Semialdehyde  (cytosol)

3. 4 carboxy 2 hydroxymuconate 6 semialdehyde dehydrogenase (CMCMSAD), EC 1.2.1.60
   H2O + NAD+ + 2-Hydroxy-5-carboxymethylmuconate-Semialdehyde => 2 H+ + NADH + 5-Carboxymethyl-2-hydroxymuconate  (cytosol)

4. 5 carboxymethyl 2 hydroxymuconate delta isomerase (CMHMI), EC 5.3.3.10
   5-Carboxymethyl-2-hydroxymuconate => 5-Carboxy-2-oxohept-3-enedioate  (cytosol)

5. 5 carboxy 2 oxohept 3 enedioate decarboxylation (OPTCCL)
   H+ + 5-Carboxy-2-oxohept-3-enedioate => CO2 + 2-Hydroxyhepta-2-4-dienedioate  (cytosol)
   Genes: WP_006768785.1 or WP_035109513.1

6. 2hh24dd hydratase (2HH24DDH)
   H2O + 2-Hydroxyhepta-2-4-dienedioate => 4-Hydroxy-2-ketopimelate  (cytosol)

7. 4h2kpi Lyase (4H2KPILY), EC 4.1.2.52
   4-Hydroxy-2-ketopimelate => Pyruvate + Succinic semialdehyde  (cytosol)